A KEGG organism pathway
Organism: Bartonella elizabethae (Prokaryotes > Bacteria > Alphaproteobacteria > Bartonella) (part 1 of 2)
Genes are placed on KEGG's reference pathway by orthology. The organism may not use every step.

[Reaction sequence 1]
1) Phosphoenolpyruvate + D-Erythrose 4-phosphate <=> 2-Dehydro-3-deoxy-D-arabino-heptonate 7-phosphate. Phosphoenolpyruvate + D-Erythrose 4-phosphate + H2O <=> 2-Dehydro-3-deoxy-D-arabino-heptonate 7-phosphate + Orthophosphate (R01826, EC 2.5.1.54). Catalysed by 3-deoxy-7-phosphoheptulonate synthase: aroH (NCTC12898_00787).
2) 2-Dehydro-3-deoxy-D-arabino-heptonate 7-phosphate <=> 3-Dehydroquinate. 2-Dehydro-3-deoxy-D-arabino-heptonate 7-phosphate <=> 3-Dehydroquinate + Orthophosphate (R03083, EC 4.2.3.4). Catalysed by 3-dehydroquinate synthase: aroB (NCTC12898_01588).
3) 3-Dehydroquinate <=> 3-Dehydroshikimate. 3-Dehydroquinate <=> 3-Dehydroshikimate + H2O (R03084, EC 4.2.1.10). Catalysed by 3-dehydroquinate dehydratase II: aroQ (NCTC12898_00004).
4) 3-Dehydroshikimate <=> Shikimate. Shikimate + NADP+ <=> 3-Dehydroshikimate + NADPH + H+ (R02413, EC 1.1.1.25). Catalysed by shikimate dehydrogenase: aroE (NCTC12898_01623).
5) Shikimate <=> Shikimate 3-phosphate. ATP + Shikimate <=> ADP + Shikimate 3-phosphate (R02412, EC 2.7.1.71). Catalysed by shikimate kinase: aroK (NCTC12898_01587).
6) Shikimate 3-phosphate <=> 5-O-(1-Carboxyvinyl)-3-phosphoshikimate. Phosphoenolpyruvate + Shikimate 3-phosphate <=> Orthophosphate + 5-O-(1-Carboxyvinyl)-3-phosphoshikimate (R03460, EC 2.5.1.19). Catalysed by 3-phosphoshikimate 1-carboxyvinyltransferase: aroA (NCTC12898_01696).
7) 5-O-(1-Carboxyvinyl)-3-phosphoshikimate <=> Chorismate. 5-O-(1-Carboxyvinyl)-3-phosphoshikimate <=> Chorismate + Orthophosphate (R01714, EC 4.2.3.5). Catalysed by chorismate synthase: aroC (NCTC12898_00284).

[Reaction sequence 2]
1) L-Aspartate <=> 4-Phospho-L-aspartate. ATP + L-Aspartate <=> ADP + 4-Phospho-L-aspartate (R00480, EC 2.7.2.4). Catalysed by aspartate kinase: ask (NCTC12898_00255).
2) 4-Phospho-L-aspartate <=> L-Aspartate 4-semialdehyde. L-Aspartate 4-semialdehyde + Orthophosphate + NADP+ <=> 4-Phospho-L-aspartate + NADPH + H+ (R02291, EC 1.2.1.11). Catalysed by aspartate-semialdehyde dehydrogenase: asd2 (NCTC12898_01158).
3) L-Aspartate 4-semialdehyde <=> L-Homoserine. L-Homoserine + NAD+ <=> L-Aspartate 4-semialdehyde + NADH + H+ (R01773, EC 1.1.1.3). Catalysed by homoserine dehydrogenase: hom (NCTC12898_00583). Alternatively: L-Homoserine + NADP+ <=> L-Aspartate 4-semialdehyde + NADPH + H+ (R01775, EC 1.1.1.3). Catalysed by homoserine dehydrogenase: hom.
4) L-Homoserine <=> O-Phospho-L-homoserine. ATP + L-Homoserine <=> ADP + O-Phospho-L-homoserine (R01771, EC 2.7.1.39). Catalysed by homoserine kinase type II: thrB (NCTC12898_00294).
5) O-Phospho-L-homoserine <=> L-Threonine. O-Phospho-L-homoserine + H2O <=> L-Threonine + Orthophosphate (R01466, EC 4.2.3.1). Catalysed by threonine synthase: thrC (NCTC12898_00301).

[Reaction sequence 3]
1) Pyruvate <=> (S)-2-Acetolactate. (S)-2-Acetolactate + CO2 <=> 2 Pyruvate (R00226, EC 2.2.1.6). Catalysed by acetolactate synthase I/II/III large subunit: ilvI (NCTC12898_01000).
2) (S)-2-Acetolactate <=> 3-Hydroxy-3-methyl-2-oxobutanoic acid (R05071, EC 1.1.1.86). Catalysed by ketol-acid reductoisomerase: ilvC (NCTC12898_00994).
3) 3-Hydroxy-3-methyl-2-oxobutanoic acid <=> (R)-2,3-Dihydroxy-3-methylbutanoate. (R)-2,3-Dihydroxy-3-methylbutanoate + NADP+ <=> 3-Hydroxy-3-methyl-2-oxobutanoic acid + NADPH + H+ (R04440, EC 1.1.1.86). Catalysed by ketol-acid reductoisomerase: ilvC.
  Alternative to steps 2-3: (S)-2-Acetolactate => (R)-2,3-Dihydroxy-3-methylbutanoate. (R)-2,3-Dihydroxy-3-methylbutanoate + NADP+ <=> (S)-2-Acetolactate + NADPH + H+ (R04439, EC 1.1.1.86). Catalysed by ketol-acid reductoisomerase: ilvC.
4) (R)-2,3-Dihydroxy-3-methylbutanoate <=> 3-Methyl-2-oxobutanoic acid. (R)-2,3-Dihydroxy-3-methylbutanoate <=> 3-Methyl-2-oxobutanoic acid + H2O (R04441, EC 4.2.1.9). Catalysed by dihydroxy-acid dehydratase: ilvD_2 (NCTC12898_01714).
5) 3-Methyl-2-oxobutanoic acid <=> L-Valine. L-Valine + 2-Oxoglutarate <=> 3-Methyl-2-oxobutanoic acid + L-Glutamate (R01214, EC 2.6.1.42). Catalysed by branched-chain amino acid aminotransferase: ilvE (NCTC12898_00585).
6) New starting compound: 2-Oxobutanoate <=> (S)-2-Aceto-2-hydroxybutanoate. Pyruvate + 2-Oxobutanoate <=> (S)-2-Aceto-2-hydroxybutanoate + CO2 (R08648, EC 2.2.1.6). Catalysed by acetolactate synthase I/II/III large subunit: ilvI.
7) (S)-2-Aceto-2-hydroxybutanoate <=> (R)-3-Hydroxy-3-methyl-2-oxopentanoate (R05069, EC 1.1.1.86). Catalysed by ketol-acid reductoisomerase: ilvC.
8) (R)-3-Hydroxy-3-methyl-2-oxopentanoate <=> (R)-2,3-Dihydroxy-3-methylpentanoate. (R)-2,3-Dihydroxy-3-methylpentanoate + NADP+ <=> (R)-3-Hydroxy-3-methyl-2-oxopentanoate + NADPH + H+ (R05068, EC 1.1.1.86). Catalysed by ketol-acid reductoisomerase: ilvC.
9) (R)-2,3-Dihydroxy-3-methylpentanoate <=> (S)-3-Methyl-2-oxopentanoic acid. (R)-2,3-Dihydroxy-3-methylpentanoate <=> (S)-3-Methyl-2-oxopentanoic acid + H2O (R05070, EC 4.2.1.9). Catalysed by dihydroxy-acid dehydratase: ilvD_2.
10) (S)-3-Methyl-2-oxopentanoic acid <=> L-Isoleucine. L-Isoleucine + 2-Oxoglutarate <=> (S)-3-Methyl-2-oxopentanoic acid + L-Glutamate (R02199, EC 2.6.1.42). Catalysed by branched-chain amino acid aminotransferase: ilvE.

[Reaction sequence 4 (genes listed for only part of it)]
1) GTP <=> 2,5-Diamino-6-(5-phospho-D-ribosylamino)pyrimidin-4(3H)-one. GTP + 4 H2O <=> Formate + 2,5-Diamino-6-(5-phospho-D-ribosylamino)pyrimidin-4(3H)-one + 2 Orthophosphate (R00425, EC 3.5.4.25). Catalysed by 3,4-dihydroxy 2-butanone 4-phosphate synthase / GTP cyclohydrolase II: ribBA (NCTC12898_00285).
2) 2,5-Diamino-6-(5-phospho-D-ribosylamino)pyrimidin-4(3H)-one <=> 5-Amino-6-(5'-phosphoribosylamino)uracil. 2,5-Diamino-6-(5-phospho-D-ribosylamino)pyrimidin-4(3H)-one + H2O <=> 5-Amino-6-(5'-phosphoribosylamino)uracil + Ammonia (R03459, EC 3.5.4.26). Catalysed by diaminohydroxyphosphoribosylaminopyrimidine deaminase / 5-amino-6-(5-phosphoribosylamino)uracil reductase: ribD (NCTC12898_00648).
3) 5-Amino-6-(5'-phosphoribosylamino)uracil <=> 5-Amino-6-(5'-phospho-D-ribitylamino)uracil. 5-Amino-6-(5'-phospho-D-ribitylamino)uracil + NADP+ <=> 5-Amino-6-(5'-phosphoribosylamino)uracil + NADPH + H+ (R03458, EC 1.1.1.193). Catalysed by diaminohydroxyphosphoribosylaminopyrimidine deaminase / 5-amino-6-(5-phosphoribosylamino)uracil reductase: ribD.
4) 5-Amino-6-(5'-phospho-D-ribitylamino)uracil <=> 5-Amino-6-(1-D-ribitylamino)uracil. Reaction R07280. No gene is listed for this step.
5) New starting compound: D-Ribulose 5-phosphate <=> L-3,4-Dihydroxybutan-2-one 4-phosphate. D-Ribulose 5-phosphate <=> L-3,4-Dihydroxybutan-2-one 4-phosphate + Formate (R07281, EC 4.1.99.12). Catalysed by 3,4-dihydroxy 2-butanone 4-phosphate synthase / GTP cyclohydrolase II: ribBA.
6) 5-Amino-6-(1-D-ribitylamino)uracil + L-3,4-Dihydroxybutan-2-one 4-phosphate <=> 6,7-Dimethyl-8-(D-ribityl)lumazine. 5-Amino-6-(1-D-ribitylamino)uracil + L-3,4-Dihydroxybutan-2-one 4-phosphate <=> 6,7-Dimethyl-8-(D-ribityl)lumazine + 2 H2O + Orthophosphate (R04457, EC 2.5.1.78). Catalysed by 6,7-dimethyl-8-ribityllumazine synthase: ribH1 (NCTC12898_00650).
7) 6,7-Dimethyl-8-(D-ribityl)lumazine <=> Riboflavin. 2 6,7-Dimethyl-8-(D-ribityl)lumazine <=> Riboflavin + 5-Amino-6-(1-D-ribitylamino)uracil (R00066, EC 2.5.1.9). Catalysed by riboflavin synthase: ribE (NCTC12898_00649).
8) Riboflavin <=> FMN. ATP + Riboflavin <=> ADP + FMN (R00549, EC 2.7.1.26). Catalysed by riboflavin kinase / FMN adenylyltransferase: ribF (NCTC12898_01201).
9) FMN <=> FAD. ATP + FMN <=> Diphosphate + FAD (R00161, EC 2.7.7.2). Catalysed by riboflavin kinase / FMN adenylyltransferase: ribF.

[Reaction sequence 5 (genes listed for only part of it)]
1) L-Aspartate <=> 4-Phospho-L-aspartate. Reaction R00480 (ask), as in step 1 of reaction sequence 2.
2) 4-Phospho-L-aspartate <=> L-Aspartate 4-semialdehyde. Reaction R02291 (asd2), as in step 2 of reaction sequence 2.
3) L-Aspartate 4-semialdehyde <=> (2S,4S)-4-Hydroxy-2,3,4,5-tetrahydrodipicolinate. L-Aspartate 4-semialdehyde + Pyruvate <=> (2S,4S)-4-Hydroxy-2,3,4,5-tetrahydrodipicolinate + H2O (R10147, EC 4.3.3.7). Catalysed by 4-hydroxy-tetrahydrodipicolinate synthase: dapA (NCTC12898_00436).
4) (2S,4S)-4-Hydroxy-2,3,4,5-tetrahydrodipicolinate <=> 2,3,4,5-Tetrahydrodipicolinate. 2,3,4,5-Tetrahydrodipicolinate + NAD+ + H2O <=> (2S,4S)-4-Hydroxy-2,3,4,5-tetrahydrodipicolinate + NADH + H+ (R04198, EC 1.17.1.8). Catalysed by 4-hydroxy-tetrahydrodipicolinate reductase: dapB (NCTC12898_01114). Alternatively: 2,3,4,5-Tetrahydrodipicolinate + NADP+ + H2O <=> (2S,4S)-4-Hydroxy-2,3,4,5-tetrahydrodipicolinate + NADPH + H+ (R04199, EC 1.17.1.8). Catalysed by 4-hydroxy-tetrahydrodipicolinate reductase: dapB.
5) 2,3,4,5-Tetrahydrodipicolinate <=> LL-2,6-Diaminoheptanedioate. Reaction R07613. No gene is listed for this step.
6) LL-2,6-Diaminoheptanedioate <=> meso-2,6-Diaminoheptanedioate (R02735, EC 5.1.1.7). Catalysed by diaminopimelate epimerase: dapF (NCTC12898_01609).
7) meso-2,6-Diaminoheptanedioate <=> L-Lysine. meso-2,6-Diaminoheptanedioate <=> L-Lysine + CO2 (R00451, EC 4.1.1.20). Catalysed by diaminopimelate decarboxylase: lysA (NCTC12898_01564).

[Reaction sequence 6 (genes listed for only part of it)]
1) D-Glyceraldehyde 3-phosphate + Pyruvate <=> 1-Deoxy-D-xylulose 5-phosphate. Pyruvate + D-Glyceraldehyde 3-phosphate <=> 1-Deoxy-D-xylulose 5-phosphate + CO2 (R05636, EC 2.2.1.7). Catalysed by 1-deoxy-D-xylulose-5-phosphate synthase: dxs (NCTC12898_00287).
2) 1-Deoxy-D-xylulose 5-phosphate <=> 2-C-Methyl-D-erythritol 4-phosphate. Reaction R05688. No gene is listed for this step.
3) 2-C-Methyl-D-erythritol 4-phosphate <=> 4-(Cytidine 5'-diphospho)-2-C-methyl-D-erythritol. 2-C-Methyl-D-erythritol 4-phosphate + CTP <=> 4-(Cytidine 5'-diphospho)-2-C-methyl-D-erythritol + Diphosphate (R05633, EC 2.7.7.60). Catalysed by 2-C-methyl-D-erythritol 4-phosphate cytidylyltransferase / 2-C-methyl-D-erythritol 2,4-cyclodiphosphate synthase: ispDF (NCTC12898_00518).
4) 4-(Cytidine 5'-diphospho)-2-C-methyl-D-erythritol <=> 2-Phospho-4-(cytidine 5'-diphospho)-2-C-methyl-D-erythritol. 4-(Cytidine 5'-diphospho)-2-C-methyl-D-erythritol + ATP <=> 2-Phospho-4-(cytidine 5'-diphospho)-2-C-methyl-D-erythritol + ADP (R05634, EC 2.7.1.148). Catalysed by 4-diphosphocytidyl-2-C-methyl-D-erythritol kinase: ispE (NCTC12898_00274).
5) 2-Phospho-4-(cytidine 5'-diphospho)-2-C-methyl-D-erythritol <=> 2-C-Methyl-D-erythritol 2,4-cyclodiphosphate. 2-Phospho-4-(cytidine 5'-diphospho)-2-C-methyl-D-erythritol <=> 2-C-Methyl-D-erythritol 2,4-cyclodiphosphate + CMP (R05637, EC 4.6.1.12). Catalysed by 2-C-methyl-D-erythritol 4-phosphate cytidylyltransferase / 2-C-methyl-D-erythritol 2,4-cyclodiphosphate synthase: ispDF.
6) 2-C-Methyl-D-erythritol 2,4-cyclodiphosphate <=> 1-Hydroxy-2-methyl-2-butenyl 4-diphosphate. 2-C-Methyl-D-erythritol 2,4-cyclodiphosphate + 2 Reduced ferredoxin <=> 1-Hydroxy-2-methyl-2-butenyl 4-diphosphate + H2O + 2 Oxidized ferredoxin (R08689, EC 1.17.7.1). Catalysed by (E)-4-hydroxy-3-methylbut-2-enyl-diphosphate synthase: ispG (NCTC12898_01464). Alternatively: 1-Hydroxy-2-methyl-2-butenyl 4-diphosphate + H2O + Oxidized flavodoxin <=> 2-C-Methyl-D-erythritol 2,4-cyclodiphosphate + Reduced flavodoxin (R10859, EC 1.17.7.3). Catalysed by (E)-4-hydroxy-3-methylbut-2-enyl-diphosphate synthase: ispG.
7) 1-Hydroxy-2-methyl-2-butenyl 4-diphosphate <=> Isopentenyl diphosphate. 1-Hydroxy-2-methyl-2-butenyl 4-diphosphate + 2 Reduced ferredoxin + 2 H+ <=> Isopentenyl diphosphate + 2 Oxidized ferredoxin + H2O (R05884, EC 1.17.7.4). Catalysed by 4-hydroxy-3-methylbut-2-en-1-yl diphosphate reductase: ispH (NCTC12898_00293).
8) Isopentenyl diphosphate <=> Dimethylallyl diphosphate. Reaction R01123. No gene is listed for this step.

[Reaction sequence 7 (genes listed for only part of it)]
1) Chorismate <=> 4-Hydroxybenzoate. 4-Hydroxybenzoate + Pyruvate <=> Chorismate (R01302, EC 4.1.3.40). Catalysed by chorismate lyase: ubiC (NCTC12898_01063).
2) 4-Hydroxybenzoate + all-trans-Polyprenyl diphosphate <=> 4-Hydroxy-3-polyprenylbenzoate. all-trans-Polyprenyl diphosphate + 4-Hydroxybenzoate <=> 4-Hydroxy-3-polyprenylbenzoate + Diphosphate (R05000, EC 2.5.1.39). Catalysed by 4-hydroxybenzoate polyprenyltransferase: ubiA (NCTC12898_00280).
3) 4-Hydroxy-3-polyprenylbenzoate <=> 2-Polyprenylphenol. Reaction R04985. No gene is listed for this step.
4) 2-Polyprenylphenol <=> 2-Polyprenyl-6-hydroxyphenol. Reaction R08768. No gene is listed for this step.
5) 2-Polyprenyl-6-hydroxyphenol <=> 2-Polyprenyl-6-methoxyphenol. 2-Polyprenyl-6-hydroxyphenol + S-Adenosyl-L-methionine <=> 2-Polyprenyl-6-methoxyphenol + S-Adenosyl-L-homocysteine (R08769, EC 2.1.1.222). Catalysed by 2-polyprenyl-6-hydroxyphenyl methylase / 3-demethylubiquinone-9 3-methyltransferase: ubiG (NCTC12898_00254).
6) 2-Polyprenyl-6-methoxyphenol <=> 2-Methoxy-6-all-trans-polyprenyl-1,4-benzoquinol. 2-Polyprenyl-6-methoxyphenol + Oxygen <=> 2-Methoxy-6-all-trans-polyprenyl-1,4-benzoquinol + H2O (R12658, EC 1.14.13.-). Catalysed by 2-octaprenyl-6-methoxyphenol hydroxylase: ubiF (NCTC12898_00728), ubiH (NCTC12898_01492).
7) 2-Methoxy-6-all-trans-polyprenyl-1,4-benzoquinol <=> 5-Methoxy-2-methyl-3-(all-trans-polyprenyl)benzene-1,4-diol. S-Adenosyl-L-methionine + 2-Methoxy-6-all-trans-polyprenyl-1,4-benzoquinol <=> S-Adenosyl-L-homocysteine + 5-Methoxy-2-methyl-3-(all-trans-polyprenyl)benzene-1,4-diol (R09737, EC 2.1.1.201). Catalysed by demethylmenaquinone methyltransferase / 2-methoxy-6-polyprenyl-1,4-benzoquinol methylase: ubiE (NCTC12898_01657).
8) 5-Methoxy-2-methyl-3-(all-trans-polyprenyl)benzene-1,4-diol <=> 3-Demethylubiquinol. Reaction R12067. No gene is listed for this step.
9) 3-Demethylubiquinol <=> Ubiquinol. S-Adenosyl-L-methionine + 3-Demethylubiquinol <=> S-Adenosyl-L-homocysteine + Ubiquinol (R12657, EC 2.1.1.64). Catalysed by 2-polyprenyl-6-hydroxyphenyl methylase / 3-demethylubiquinone-9 3-methyltransferase: ubiG.

[Reaction sequence 8 (genes listed for only part of it)]
1) Acetyl-CoA + Oxaloacetate <=> Citrate. Citrate + CoA <=> Acetyl-CoA + H2O + Oxaloacetate (R00351, EC 2.3.3.1). Catalysed by citrate synthase: gltA (NCTC12898_00793).
2) Citrate <=> cis-Aconitate. Citrate <=> cis-Aconitate + H2O (R01325, EC 4.2.1.3). Catalysed by aconitate hydratase: acnA (NCTC12898_01731).
3) cis-Aconitate <=> Isocitrate. Isocitrate <=> cis-Aconitate + H2O (R01900, EC 4.2.1.3). Catalysed by aconitate hydratase: acnA.
4) Isocitrate <=> Glyoxylate. Reaction R00479. No gene is listed for this step.
5) Acetyl-CoA + Glyoxylate => (S)-Malate. Reaction R00472 or R00473 then R10612. No gene is listed for this step.
6) (S)-Malate <=> Oxaloacetate. (S)-Malate + NAD+ <=> Oxaloacetate + NADH + H+ (R00342, EC 1.1.1.37). Catalysed by malate dehydrogenase: mdh (NCTC12898_01606).

[Reaction sequence 9]
1) Chorismate <=> Prephenate (R01715, EC 5.4.99.5). Catalysed by chorismate mutase: tyrA (NCTC12898_01551).
2) Prephenate <=> Phenylpyruvate. Prephenate <=> Phenylpyruvate + H2O + CO2 (R01373, EC 4.2.1.51). Catalysed by prephenate dehydratase: pheA (NCTC12898_00126).
3) Phenylpyruvate <=> L-Phenylalanine. L-Phenylalanine + 2-Oxoglutarate <=> Phenylpyruvate + L-Glutamate (R00694, EC 2.6.1.1). Catalysed by aspartate aminotransferase: NCTC12898_00415.

[Reaction sequence 10 (genes listed for only part of it)]
1) L-Valine <=> 3-Methyl-2-oxobutanoic acid. Reaction R01214 (ilvE), as in step 5 of reaction sequence 3.
2) 3-Methyl-2-oxobutanoic acid <=> 2-Dehydropantoate. 5,10-Methylenetetrahydrofolate + 3-Methyl-2-oxobutanoic acid + H2O <=> Tetrahydrofolate + 2-Dehydropantoate (R01226, EC 2.1.2.11). Catalysed by 3-methyl-2-oxobutanoate hydroxymethyltransferase: panB (NCTC12898_00449).
3) 2-Dehydropantoate <=> (R)-Pantoate. Reaction R02472. No gene is listed for this step.
4) New starting compound: L-Aspartate <=> beta-Alanine. Reaction R00489. No gene is listed for this step.
5) (R)-Pantoate + beta-Alanine <=> Pantothenate. ATP + (R)-Pantoate + beta-Alanine <=> AMP + Diphosphate + Pantothenate (R02473, EC 6.3.2.1). Catalysed by pantoate--beta-alanine ligase: panC (NCTC12898_00448).

[Reaction sequence 11 (genes listed for only part of it)]
1) Dimethylallyl diphosphate + Isopentenyl diphosphate <=> Geranyl diphosphate. Dimethylallyl diphosphate + Isopentenyl diphosphate <=> Diphosphate + Geranyl diphosphate (R01658, EC 2.5.1.1). Catalysed by farnesyl diphosphate synthase: NCTC12898_01462.
2) Geranyl diphosphate + Isopentenyl diphosphate <=> trans,trans-Farnesyl diphosphate. Geranyl diphosphate + Isopentenyl diphosphate <=> Diphosphate + trans,trans-Farnesyl diphosphate (R02003, EC 2.5.1.10). Catalysed by farnesyl diphosphate synthase: NCTC12898_01462.
3) trans,trans-Farnesyl diphosphate + Isopentenyl diphosphate <=> Geranylgeranyl diphosphate. Reaction R02061. No gene is listed for this step.

[Further reactions]
  Geranylgeranyl diphosphate <=> Prephytoene diphosphate. 2 Geranylgeranyl diphosphate <=> Diphosphate + Prephytoene diphosphate (R02065, EC 2.5.1.32). Catalysed by 15-cis-phytoene synthase: NCTC12898_00500.
  Prephytoene diphosphate <=> 15-cis-Phytoene. Prephytoene diphosphate <=> Diphosphate + 15-cis-Phytoene (R04218, EC 2.5.1.32). Catalysed by 15-cis-phytoene synthase: NCTC12898_00500.
  L-Glutamate <=> L-Glutamyl-tRNA(Glu). tRNA(Glu) + L-Glutamate + ATP <=> L-Glutamyl-tRNA(Glu) + Diphosphate + AMP (R05578, EC 6.1.1.17). Catalysed by glutamyl-tRNA synthetase: gltX1 (NCTC12898_00785), gltX (NCTC12898_00792).
  Glycine <=> L-Serine. 5,10-Methylenetetrahydrofolate + Glycine + H2O <=> Tetrahydrofolate + L-Serine (R00945, EC 2.1.2.1). Catalysed by glycine hydroxymethyltransferase: glyA2 (NCTC12898_00646).
  Glycine <=> Ammonia. Glycine + Tetrahydrofolate + NAD+ <=> 5,10-Methylenetetrahydrofolate + Ammonia + CO2 + NADH + H+ (R01221, EC 1.4.1.27). Catalysed by glycine cleavage system P protein (glycine dehydrogenase): gcvP (NCTC12898_01151); dihydrolipoyl dehydrogenase: lpd (NCTC12898_00514), lpd3 (NCTC12898_01601); glycine cleavage system T protein (aminomethyltransferase): gcvT (NCTC12898_01153); glycine cleavage system H protein: gcvH (NCTC12898_01152).
  Demethylmenaquinol <=> Menaquinol. Demethylmenaquinol + S-Adenosyl-L-methionine <=> Menaquinol + S-Adenosyl-L-homocysteine (R09736, EC 2.1.1.163). Catalysed by demethylmenaquinone methyltransferase / 2-methoxy-6-polyprenyl-1,4-benzoquinol methylase: ubiE.
  Anthraniloyl-CoA <=> 2-Methylquinolin-4-ol. Anthraniloyl-CoA + 2 Malonyl-CoA <=> 2-Methylquinolin-4-ol + 3 CO2 + 3 CoA (R12049, EC 2.3.1.-). Catalysed by acyl carrier protein: acpP (NCTC12898_00471).
  L-Methionine <=> S-Adenosyl-L-methionine. Orthophosphate + Diphosphate + S-Adenosyl-L-methionine <=> ATP + L-Methionine + H2O (R00177, EC 2.5.1.6). Catalysed by S-adenosylmethionine synthetase: metK (NCTC12898_00111).
  Ammonia <=> L-Glutamine. ATP + L-Glutamate + Ammonia <=> ADP + Orthophosphate + L-Glutamine (R00253, EC 6.3.1.2). Catalysed by glutamine synthetase: puuA (NCTC12898_00239), glnA (NCTC12898_00903).
  L-Glutamine <=> Carbamoyl phosphate. 2 ATP + L-Glutamine + HCO3- + H2O <=> 2 ADP + Orthophosphate + L-Glutamate + Carbamoyl phosphate (R00575, EC 6.3.5.5). Catalysed by carbamoyl-phosphate synthase large subunit: carB (NCTC12898_00417); carbamoyl-phosphate synthase small subunit: carA (NCTC12898_01066).
  L-Arogenate <=> L-Tyrosine. L-Arogenate + NAD+ <=> L-Tyrosine + CO2 + NADH + H+ (R00732, EC 1.3.1.43). Catalysed by cyclohexadieny/prephenate dehydrogenase: tyrC (NCTC12898_01572).
  L-Arogenate <=> L-Phenylalanine. L-Arogenate <=> L-Phenylalanine + H2O + CO2 (R00691, EC 4.2.1.51). Catalysed by prephenate dehydratase: pheA.
  L-Glutamate + L-Cysteine => gamma-L-Glutamyl-L-cysteine. ATP + L-Glutamate + L-Cysteine <=> ADP + Orthophosphate + gamma-L-Glutamyl-L-cysteine (R00894, EC 6.3.2.2). Catalysed by glutamate---cysteine ligase: gshA (NCTC12898_00248).
  trans,trans-Farnesyl diphosphate <=> all-trans-Octaprenyl diphosphate. trans,trans-Farnesyl diphosphate + 5 Isopentenyl diphosphate <=> all-trans-Octaprenyl diphosphate + 5 Diphosphate (R09248, EC 2.5.1.90). Catalysed by octaprenyl-diphosphate synthase: ispB (NCTC12898_00271).
  Acyl-carrier protein + Malonyl-CoA <=> Malonyl-[acyl-carrier protein]. Malonyl-CoA + Acyl-carrier protein <=> CoA + Malonyl-[acyl-carrier protein] (R01626, EC 2.3.1.39). Catalysed by [acyl-carrier-protein] S-malonyltransferase: fabD (NCTC12898_00469).
  Acetyl-CoA <=> Malonyl-CoA. ATP + Acetyl-CoA + HCO3- <=> ADP + Orthophosphate + Malonyl-CoA (R00742, EC 6.4.1.2). Catalysed by acetyl-CoA carboxylase, biotin carboxylase subunit: accC (NCTC12898_00672); acetyl-CoA carboxylase carboxyl transferase subunit alpha: accA (NCTC12898_01584); acetyl-CoA carboxylase carboxyl transferase subunit beta: accD (NCTC12898_01652); acetyl-CoA carboxylase biotin carboxyl carrier protein: accB (NCTC12898_00673).
  Acetaldehyde <=> Acetate. Acetaldehyde + NAD+ + H2O <=> Acetate + NADH + H+ (R00710, EC 1.2.1.3). Catalysed by aldehyde dehydrogenase (NAD+): NCTC12898_00222.
  Acetate <=> Acetyl-CoA. ATP + Acetate + CoA <=> AMP + Diphosphate + Acetyl-CoA (R00235, EC 6.2.1.1). Catalysed by acetyl-CoA synthetase: acsA (NCTC12898_01480).
  Malonyl-CoA <=> Dodecanoyl-[acyl-carrier protein]. Malonyl-CoA + Acetyl-CoA <=> Dodecanoyl-[acyl-carrier protein] (R11671). Catalysed by 3-oxoacyl-[acyl-carrier protein] reductase: fabG (NCTC12898_00470); enoyl-[acyl-carrier protein] reductase I: fabI_1 (NCTC12898_00011), fabI_2 (NCTC12898_00283); [acyl-carrier-protein] S-malonyltransferase: fabD.
  L-Aspartate <=> Oxaloacetate. L-Aspartate + 2-Oxoglutarate <=> Oxaloacetate + L-Glutamate (R00355, EC 2.6.1.1). Catalysed by aspartate aminotransferase: NCTC12898_00415.

This pathway is Biosynthesis of secondary metabolites - Bartonella elizabethae.
KEGG pathway bez01110
Class: Pathway map
